# Carotenoid biosynthesis - Acetobacter pasteurianus 386B
KEGG pathway apk00906
Organism: Acetobacter pasteurianus 386B (Prokaryotes > Bacteria > Alphaproteobacteria > Acetobacter)
The steps and any description are KEGG's general ones. This genome's genes are matched to them by orthology.
Class: Metabolism > Metabolism of terpenoids and polyketides

[Reactions]
Geranylgeranyl diphosphate => Prephytoene diphosphate. 2 Geranylgeranyl diphosphate <=> Diphosphate + Prephytoene diphosphate (R02065, EC 2.5.1.32). Catalysed by 15-cis-phytoene synthase: APA386B_673.
Prephytoene diphosphate => 15-cis-Phytoene. Prephytoene diphosphate <=> Diphosphate + 15-cis-Phytoene (R04218, EC 2.5.1.32). Catalysed by 15-cis-phytoene synthase: APA386B_673.
Prephytoene diphosphate => 15-cis-Phytoene. Prephytoene diphosphate <=> all-trans-Phytoene + Diphosphate (R07270, EC 2.5.1.32). Catalysed by 15-cis-phytoene synthase: APA386B_673.
